Pyrimidine metabolism in an organism or community that the file does not name
Subsystem of Aphid Buchnera Hamiltonella multi-compartment model (na423/Aphid_symbiosis), a genome-scale metabolic model of an organism or community that the file does not name. It holds 19 reactions and 26 genes.

reaction | equation | compartment | EC | gene rule | PMID
APBCBUC_DURIPP | Deoxyuridine + Phosphate → 2-Deoxy-D-ribose 1-phosphate + Uracil | buchnera | 2.4.2.1, 2.4.2.3, 2.4.2.2, 2.4.2.4 | BU541 | -
APBCBUC_YUMPS | alpha-D-Ribose 5-phosphate + Uracil → H2O + Pseudouridine 5 phosphate | buchnera | 4.2.1.70 | (BU375 and BU199) or (BU348 and BU401 and BU282) | -
APBCAPI_DHPM1 | 5,6-dihydrouracil + H2O → N-Carbamoyl-beta-alanine + H+ | aphid | 3.5.2.2 | ACYPI002925 | -
APBCAPI_UPPN | N-Carbamoyl-beta-alanine + H2O + 2 H+ → beta-Alanine + CO2 + Ammonium | aphid | 3.5.1.6 | ACYPI003488 | -
APBCAPI_PYNP2r | Phosphate + Uridine → alpha-D-Ribose 1-phosphate + Uracil | aphid | 2.4.2.3, 2.4.2.2 | ACYPI007710 | -
APBCAPI_CTPS1 | ATP + Ammonium + UTP → ADP + CTP + 2 H+ + Phosphate | aphid | 6.3.4.2 | ACYPI010091 | -
APBCAPI_DCMAH | dCMP + H2O + H+ → dUMP + Ammonium | aphid | 3.5.4.12 | ACYPI001679 | -
APBCAPI_URIDK2r | ATP + dUMP ⇌ ADP + dUDP | aphid | 2.7.4.9 | ACYPI007604 | -
APBCAPI_DUTNH | dUTP + H2O ⇌ dUMP + H+ + Diphosphate | aphid | 3.6.1.23, 3.6.1.9 | ACYPI002199 | -
APBCAPI_NDP7 | H2O + UDP → H+ + Phosphate + UMP | aphid | 3.6.1.6 | XP_008181335 | -
APBCAPI_ORPDC | H+ + Orotidine 5-phosphate → CO2 + UMP | aphid | 2.4.2.10 | ACYPI003689 | -
HAMIHAM_CYTDK3 | Cytidine + ITP → CMP + H+ + IDP | hamiltonella | 2.7.1.48 | PROKKA_00919 | -
HAMIHAM_YUMPS | alpha-D-Ribose 5-phosphate + Uracil → H2O + Pseudouridine 5 phosphate | hamiltonella | 4.2.1.70 | (PROKKA_00825 and PROKKA_00600) or (PROKKA_00754 and PROKKA_00964 and PROKKA_00087 and PROKKA_01180) | -
HAMIHAM_DCTPD | dCTP + H2O + H+ → dUTP + Ammonium | hamiltonella | 3.5.4.13 | PROKKA_00634 | -
HAMIHAM_DCTPD2 | CTP + H2O + H+ → Ammonium + UTP | hamiltonella | 3.5.4.13 | PROKKA_00634 | -
HAMIHAM_CYTD | Cytidine + H2O + H+ → Ammonium + Uridine | hamiltonella | 3.5.4.5 | PROKKA_01154 | -
HAMIHAM_DCYTD | Deoxycytidine + H2O + H+ → Deoxyuridine + Ammonium | hamiltonella | 3.5.4.14, 3.5.4.5 | PROKKA_01154 | -
APBCBUC_CTPS1 | ATP + Ammonium + UTP ⇌ ADP + CTP + 2 H+ + Phosphate | buchnera | 6.3.4.2 | BU416 | -
APBCBUC_DCTPD2 | CTP + H2O + H+ → Ammonium + UTP | buchnera | 3.5.4.13 | BU108 | -